Methane metabolism in Agathobacter rectalis ATCC 33656
Subsystem of 515619.6 (emmamglass/Bacterial_Pathogens_GENRE_Database), a genome-scale metabolic model of Agathobacter rectalis ATCC 33656. It holds 10 reactions and 13 genes.
The model file names no subsystems; reactions are grouped by the subsystem or pathway that their identifiers have in BiGG, VMH, KEGG or MetaCyc, so a group may be only a fragment of its pathway.
Gene identifiers with a prefix, such as ere:EUBREC_1119, appear to be sequence matches in KEGG and can belong to other species.

1. 5,10-methylenetetrahydromethanopterin:glycine hydroxymethyltransferase (rxn15964_c), EC 2.1.2.-, 2.1.2.1
   H4MPT + L-Serine <-> 5,10-Methylenetetrahydromethanopterin + H2O + Glycine  (cytosol)
   Genes: ere:EUBREC_1119 or emt:CPZ25_004365

2. L-glutamate:coenzyme F420-0 ligase (GDP-forming) (rxn16236_c), EC 6.3.2.31
   10-[(2S,3S,4R)-5-{[(1S)-1-carboxylatoethyl phosphonato]oxy}-2,3,4-trihydroxypentyl]-8-hydroxy- 2,4-dioxo-2H,3H,4H,10H-pyrimido[4,5-b]quinolin-3-ide + L-Glutamate + GTP -> Coenzyme F420-1 + Phosphate + GDP + H+  (cytosol)
   Genes: rrd:RradSPS_0882

3. L-glutamate:coenzyme F420-1 ligase (GDP-forming) (rxn16237_c), EC 6.3.2.34
   Coenzyme F420-1 + L-Glutamate + GTP -> Coenzyme F420 + Phosphate + GDP + H+  (cytosol)
   Genes: rrd:RradSPS_0882

4. Fructose-Bisphosphate Aldolase, Putative (rxn31335_c), EC 4.1.2.13
   Glycerone-phosphate + Glyceraldehyde3-phosphate <-> D-fructose-1,6-bisphosphate  (cytosol)
   Genes: ere:EUBREC_0700 or htl:HPTL_0834

5. Fructose-1,6-Bisphosphatase, Putative / D-Fructose-1,6-Bisphosphate 1-Phosphohydrolase, Putative / Fbpase, Putative (rxn31218_c), EC 3.1.3.11
   D-fructose-1,6-bisphosphate + H2O <-> D-fructose-6-phosphate + Phosphate  (cytosol)
   Genes: ere:EUBREC_1460 or ere:EUBREC_0921

6. Phosphofructokinase (rxn34257_c), EC 2.7.1.11
   ATP + D-fructose-6-phosphate <-> ADP + H+ + D-fructose-1,6-bisphosphate  (cytosol)
   Genes: ert:EUR_20890 or ere:EUBREC_2314 or ere:EUBREC_0327

7. carbon-monoxide,water:ferredoxin oxidoreductase (rxn33380_c), EC 1.2.7.4
   CO2 + 3 H+ + Reducedferredoxin <-> CO + H2O + Oxidizedferredoxin  (cytosol)
   Genes: twi:Thewi_0374

8. Formylmethanofuran:(acceptor) oxidoreductase (rxn06294_c), EC 1.2.99.5
   Formylmethanofuran + H2O + A <-> Methanofuran + CO2 + AH2  (cytosol)
   Genes: dba:Dbac_1566

9. rxn07849 (rxn07849_c), EC 1.2.99.5
   H2O + Formylmethanofuran <-> Formate + Methanofuran  (cytosol)
   Genes: dba:Dbac_1566

10. Formate dehydrogenase (NADP+) (rxn33750_c), EC 1.17.1.10, 1.2.1.43
   Formate + NADP -> NADPH + CO2  (cytosol)
   Genes: dbr:Deba_1743